One subsystem of 2702.94 (emmamglass/bacterialvaginosis_interactions), a genome-scale metabolic model of Gardnerella vaginalis: 4 reactions and 7 genes.
The model file names no subsystems; reactions are grouped by the subsystem or pathway that their identifiers have in BiGG, VMH, KEGG or MetaCyc, so a group may be only a fragment of its pathway.
The model names genes by KEGG entries, such as tbh:Tbon_13540. These are probably homologs, not this organism's own genes.

1. Formyltetrahydrofolate Hydrolase, EC 3.5.1.10
   H2O + 10-Formyltetrahydrofolate ⇌ Formate + H+ + Tetrahydrofolate  (cytosol)
   Genes: tbh:Tbon_13540

2. Aminomethyltransferase, EC 1.4.4.2, 1.8.1.4, 2.1.2.10
   Glycine + NAD + Tetrahydrofolate ⇌ NADH + CO2 + NH3 + 5-10-Methylenetetrahydrofolate  (cytosol)
   Genes: sij:SCIP_0493 or btp:D805_0423

3. Phosphoglycolate Phosphatase, Glyoxysomal, EC 3.1.3.18
   2-Phosphoglycolate + H2O → Glycolate + Phosphate  (cytosol)
   Genes: psab:PSAB_17015 or sij:SCIP_0618 or cgy:CGLY_10085

4. Glycolate dehydrogenase (NAD), EC 1.1.1.26, 1.1.1.29, 1.1.99.14
   NAD + Glycolate ⇌ Glyoxalate + NADH + H+  (cytosol)
   Genes: hrr:HZS55_10680

Genes: sij:SCIP_0493, btp:D805_0423, tbh:Tbon_13540, psab:PSAB_17015, sij:SCIP_0618, cgy:CGLY_10085, hrr:HZS55_10680

Subsystem: Glyoxylate and dicarboxylate metabolism